One subsystem of Latilactobacillus_curvatus_ELA204100_testmultiplegenomes (TheMEMOLab/SalmonMicrobialGenomeAtlas_SMGA), a genome-scale metabolic model of Latilactobacillus curvatus: 21 reactions and 10 genes.

1. Carbamoyl-Phosphate Synthase (Glutamine-Hydrolysing), EC 6.3.5.5
   2 ATP + L-glutamine + H2O + Bicarbonate -> 2 ADP + Carbamoyl phosphate + L-glutamate + 2 H+ + phosphate  (cytosol)
   Genes: Latilactobacillus_curvatus_ELA204100__testmultiplegenomes.RAST.CDS.622 and Latilactobacillus_curvatus_ELA204100__testmultiplegenomes.RAST.CDS.623

2. aspartate carbamoyltransferase, EC 2.1.3.2
   L-aspartate + Carbamoyl phosphate -> N-Carbamoyl-L-aspartate + H+ + phosphate  (cytosol)
   Genes: Latilactobacillus_curvatus_ELA204100__testmultiplegenomes.RAST.CDS.620

3. Dihydroorotase, EC 3.5.2.3
   (S)-dihydroorotate + H2O <-> N-Carbamoyl-L-aspartate + H+  (cytosol)
   Genes: Latilactobacillus_curvatus_ELA204100__testmultiplegenomes.RAST.CDS.621

4. CTP Synthase (Glutamine), EC 6.3.4.2
   ATP + L-glutamine + H2O + UTP -> ADP + CTP + L-glutamate + 2 H+ + phosphate  (cytosol)
   Genes: Latilactobacillus_curvatus_ELA204100__testmultiplegenomes.RAST.CDS.1919

5. dihydoorotic acid dehydrogenase NAD
   (S)-dihydroorotate + NAD+ <-> H+ + NADH + Orotate  (cytosol)
   Genes: Latilactobacillus_curvatus_ELA204100__testmultiplegenomes.RAST.CDS.624 or Latilactobacillus_curvatus_ELA204100__testmultiplegenomes.RAST.CDS.625

6. Orotidine-5-phosphate pyrophosphate phosphoribosyltransferase
   Orotate + 5-Phospho-alpha-D-ribose 1-diphosphate -> Orotidine 5-phosphate + Diphosphate  (cytosol)
   Genes: Latilactobacillus_curvatus_ELA204100__testmultiplegenomes.RAST.CDS.627

7. Orotidine-5-Phosphate Decarboxylase, EC 4.1.1.23
   H+ + Orotidine 5-phosphate -> CO2 + UMP  (cytosol)
   Genes: Latilactobacillus_curvatus_ELA204100__testmultiplegenomes.RAST.CDS.626

8. Uridine Kinase (ATP:Uridine), EC 2.7.1.213, 2.7.1.48
   ATP + Uridine -> ADP + H+ + UMP  (cytosol)
   Genes: Latilactobacillus_curvatus_ELA204100__testmultiplegenomes.RAST.CDS.221

9. cytidine kinase (dCTP:Cytidine)
   Cytidine + dCTP -> CMP + dCDP + H+  (cytosol)
   Genes: Latilactobacillus_curvatus_ELA204100__testmultiplegenomes.RAST.CDS.221

10. cytidine kinase (dUTP:Cytidine)
   Cytidine + dUTP -> CMP + dUDP + H+  (cytosol)
   Genes: Latilactobacillus_curvatus_ELA204100__testmultiplegenomes.RAST.CDS.221

11. cytidine kinase (dATP:Cytidine)
   Cytidine + dATP -> CMP + dADP + H+  (cytosol)
   Genes: Latilactobacillus_curvatus_ELA204100__testmultiplegenomes.RAST.CDS.221

12. cytidine kinase (dGTP:Cytidine)
   Cytidine + dGTP -> CMP + dGDP + H+  (cytosol)
   Genes: Latilactobacillus_curvatus_ELA204100__testmultiplegenomes.RAST.CDS.221

13. cytidine kinase (dTTP:Cytidine)
   Cytidine + dTTP -> CMP + dTDP + H+  (cytosol)
   Genes: Latilactobacillus_curvatus_ELA204100__testmultiplegenomes.RAST.CDS.221

14. uridine kinase (GTP:Uridine), EC 2.7.1.48
   GTP + Uridine -> GDP + H+ + UMP  (cytosol)
   Genes: Latilactobacillus_curvatus_ELA204100__testmultiplegenomes.RAST.CDS.221

15. uridine kinase (ITP:Uridine), EC 2.7.1.48
   ITP(3-) + Uridine -> H+ + IDP(3-) + UMP  (cytosol)
   Genes: Latilactobacillus_curvatus_ELA204100__testmultiplegenomes.RAST.CDS.221

16. uridine kinase (UTP:Uridine)
   Uridine + UTP -> H+ + UDP + UMP  (cytosol)
   Genes: Latilactobacillus_curvatus_ELA204100__testmultiplegenomes.RAST.CDS.221

17. uridine kinase (dCTP:Uridine)
   dCTP + Uridine -> dCDP + H+ + UMP  (cytosol)
   Genes: Latilactobacillus_curvatus_ELA204100__testmultiplegenomes.RAST.CDS.221

18. uridine kinase (dUTP:Uridine)
   dUTP + Uridine -> dUDP + H+ + UMP  (cytosol)
   Genes: Latilactobacillus_curvatus_ELA204100__testmultiplegenomes.RAST.CDS.221

19. uridine kinase (dATP:Uridine)
   dATP + Uridine -> dADP + H+ + UMP  (cytosol)
   Genes: Latilactobacillus_curvatus_ELA204100__testmultiplegenomes.RAST.CDS.221

20. uridine kinase (dGTP:Uridine)
   dGTP + Uridine -> dGDP + H+ + UMP  (cytosol)
   Genes: Latilactobacillus_curvatus_ELA204100__testmultiplegenomes.RAST.CDS.221

21. uridine kinase (dTTP:Uridine)
   dTTP + Uridine -> dTDP + H+ + UMP  (cytosol)
   Genes: Latilactobacillus_curvatus_ELA204100__testmultiplegenomes.RAST.CDS.221

Genes: Latilactobacillus_curvatus_ELA204100__testmultiplegenomes.RAST.CDS.620, Latilactobacillus_curvatus_ELA204100__testmultiplegenomes.RAST.CDS.622, Latilactobacillus_curvatus_ELA204100__testmultiplegenomes.RAST.CDS.623, Latilactobacillus_curvatus_ELA204100__testmultiplegenomes.RAST.CDS.1919, Latilactobacillus_curvatus_ELA204100__testmultiplegenomes.RAST.CDS.624, Latilactobacillus_curvatus_ELA204100__testmultiplegenomes.RAST.CDS.625, Latilactobacillus_curvatus_ELA204100__testmultiplegenomes.RAST.CDS.621, Latilactobacillus_curvatus_ELA204100__testmultiplegenomes.RAST.CDS.626, Latilactobacillus_curvatus_ELA204100__testmultiplegenomes.RAST.CDS.627, Latilactobacillus_curvatus_ELA204100__testmultiplegenomes.RAST.CDS.221

Subsystem: Pyrimidine synthesis